Lysine biosynthesis in Lacticaseibacillus casei
Subsystem of Lactobacillus casei A2-362 (Tjmoutinho/Lactobacillus), a genome-scale metabolic model of Lacticaseibacillus casei. It holds 8 reactions and 6 genes.
The model file names no subsystems; reactions are grouped by the subsystem or pathway that their identifiers have in BiGG, VMH, KEGG or MetaCyc, so a group may be only a fragment of its pathway.

1. Acetyl-L,L-diaminopimelate aminotransferase (rxn03086_c), EC 2.6.1.-
   2-Oxoglutarate + N-acetyl-LL-2,6-diaminopimelate ⇌ L-Glutamate + L-2-Acetamido-6-oxopimelate  (cytosol)
   Genes: 1051653_._4_._peg_._2708 or 1051653_._4_._peg_._3217

2. Acetyl-CoA:L-2,3,4,5-tetrahydrodipicolinate N2-acetyltransferase (rxn03030_c), EC 2.3.1.89
   H2O + Acetyl-CoA + tetrahydrodipicolinate ⇌ CoA + L-2-Acetamido-6-oxopimelate  (cytosol)
   Genes: 1051653_._4_._peg_._2739

3. N6-Acetyl-LL-2,6-diaminoheptanedioate amidohydrolase (rxn01972_c), EC 3.5.1.47
   H2O + N-acetyl-LL-2,6-diaminopimelate ⇌ Acetate + LL-2,6-Diaminopimelate  (cytosol)
   Genes: 1051653_._4_._peg_._2740

4. LL-2,6-Diaminoheptanedioate 2-epimerase (rxn01974_c), EC 5.1.1.7
   LL-2,6-Diaminopimelate ⇌ meso-2,6-Diaminopimelate  (cytosol)
   Genes: 1051653_._4_._peg_._2736

5. meso-2,6-diaminoheptanedioate carboxy-lyase (L-lysine-forming) (rxn00313_c), EC 4.1.1.20
   H+ + meso-2,6-Diaminopimelate ⇌ CO2 + L-Lysine  (cytosol)
   Genes: 1051653_._4_._peg_._2738

6. UDP-N-acetylmuramoyl-L-alanyl-D-glutamate:(L)-meso-2,6-diaminoheptanedioate gamma-ligase (ADP-forming) (rxn02011_c), EC 6.3.2.13
   ATP + meso-2,6-Diaminopimelate + UDP-N-acetylmuramoyl-L-alanyl-D-glutamate → ADP + Phosphate + H+ + UDP-N-acetylmuramoyl-L-alanyl-D-gamma-glutamyl-meso-2-6-diaminopimelate  (cytosol)

7. UDP-N-acetylmuramoyl-L-alanyl-D-glutamyl-meso-2,6-diaminoheptanedioate:D-alanyl-D-alanine ligase(ADP-forming) (rxn03164_c), EC 6.3.2.10, 6.3.2.15
   ATP + Ala-Ala + UDP-N-acetylmuramoyl-L-alanyl-D-gamma-glutamyl-meso-2-6-diaminopimelate → ADP + Phosphate + H+ + UDP-N-acetylmuramoyl-L-alanyl-D-glutamyl-6-carboxy-L-lysyl-D-alanyl- D-alanine  (cytosol)

8. rxn03012 (rxn03012_c), EC 3.5.99.-
   L-2-Amino-6-oxopimelate → H2O + H+ + tetrahydrodipicolinate  (cytosol)

Genes: 1051653_._4_._peg_._2708, 1051653_._4_._peg_._3217, 1051653_._4_._peg_._2739, 1051653_._4_._peg_._2736, 1051653_._4_._peg_._2740, 1051653_._4_._peg_._2738